AGORA2 Staphylococcus aureus subsp aureus CIG290: genome-scale metabolic model of Staphylococcus aureus subsp aureus CIG290 (version 2.01)
AGORA2 reconstructs the metabolism of human-associated microbes: drafts from KBase/ModelSEED refined with the DEMETER pipeline (Heinken et al. 2023, PMID 36658342).

The model has 1397 reactions, 1164 metabolites and 845 genes. Metabolites by compartment: cytosol 1003, extracellular space 161.

Subsystems (reactions, genes):
- Transport, extracellular: 185, 156
- Exchange/demand reaction: 178, 112
- Glycerophospholipid metabolism: 161, 23
- Fatty acid synthesis: 124, 12
- Cell wall biosynthesis: 74, 33
- Nucleotide interconversion: 67, 30
- Valine, leucine, and isoleucine metabolism: 33, 27
- Glycolysis/gluconeogenesis: 33, 32
- Ubiquinone and other terpenoid-quinone biosynthesis: 25, 9
- Arginine and proline metabolism: 24, 25
- Folate metabolism: 24, 18
- Pyrimidine synthesis: 23, 14
- Citric acid cycle: 22, 21
- Pyruvate metabolism: 22, 28
- Glycine, serine, alanine, and threonine metabolism: 22, 23
- Pentose phosphate pathway: 20, 18
- Methionine and cysteine metabolism: 19, 21
- Peptide metabolism: 18, 3
- Histidine metabolism: 17, 18
- Reactions with no subsystem: 15, 21
- Vitamin B2 metabolism: 14, 13
- Aminosugar metabolism: 13, 16
- Vitamin B12 metabolism: 11, 3
- CoA synthesis: 11, 10
- Purine synthesis: 11, 12
- Phenylalanine metabolism: 11, 11
- Purine catabolism: 10, 9
- Heme synthesis: 10, 10
- Pyrimidine catabolism: 10, 4
- NAD metabolism: 10, 8
- Galactose metabolism: 9, 6
- Tryptophan metabolism: 9, 15
- Fatty acid oxidation: 9, 9
- Thiamine metabolism: 9, 9
- Lysine metabolism: 8, 10
- Alanine and aspartate metabolism: 8, 8
- Glutamate metabolism: 7, 8
- Terpenoid backbone biosynthesis: 7, 5
- Glyoxylate and dicarboxylate metabolism: 7, 9
- Glutathione metabolism: 6, 5
- Urea cycle: 6, 7
- Cholesterol metabolism: 6, 5
- Fructose and mannose metabolism: 6, 6
- Propanoate metabolism: 5, 9
- Butanoate metabolism: 5, 5
- Biotin metabolism: 5, 6
- Squalene and cholesterol synthesis: 5, 5
- Starch and sucrose metabolism: 5, 4
- Unassigned: 5, 4
- Beta-alanine metabolism: 4, 3
- Drug metabolism: 4, 3
- Nucleotide salvage pathway: 4, 4
- Vitamin B6 metabolism: 3, 4
- Pentose and glucuronate interconversions: 3, 3
- Tetrahydrobiopterin metabolism: 3, 2
- Naphthalene degradation: 3, 1
- Inositol phosphate metabolism: 3, 1
- Tyrosine metabolism: 3, 4
- ROS detoxification: 3, 8
- Polycyclic aromatic hydrocarbon degradation: 2, 1
- Aminobenzoate degradation: 2, 2
- Methane metabolism: 2, 2
- Oxidative phosphorylation: 2, 5
- tRNA Charging: 2, 2
- Nitrogen metabolism: 2, 1
- Sulfur metabolism: 2, 4
- Benzoate degradation: 1, 1
- Miscellaneous: 1, 0
- Selenoamino acid metabolism: 1, 1
- Biosynthesis of siderophore group nonribosomal peptides: 1, 1
- Lipoate metabolism: 1, 2
- Others: 1, 1